Organism: Rattus norvegicus
Category: Metabolic

Summary:
A triglyceride (TG, triacylglycerol, TAG, or triacylglyceride) is an ester derived from glycerol and three fatty acids. Triglycerides are the main constituents of body fat in humans and other animals, as well as vegetable fat. They are also present in the blood to enable the bidirectional transference of adipose fat and blood glucose from the liver, and are a major component of human skin oils (Wikipedia). De novo biosynthesis of triglycerides is also known as the phosphatidic acid pathway, and it is mainly associated with the liver and adipose tissue. All membrane-localized enzymes are coloured dark green in the image. First, dihydroxyacetone phosphate (or glycerone phosphate) from glycolysis is used by the cytosolic enzyme glycerol-3-phosphate dehydrogenase [NAD(+)] to synthesize sn-glycerol 3-phosphate. Second, the mitochondrial outer membrane enzyme glycerol-3-phosphate acyltransferase esterifies an acyl-group to the sn-1 position of sn-glycerol 3-phosphate to form 1-acyl-sn-glycerol 3-phosphate (lysophosphatidic acid or LPA). The next three steps are localized to the endoplasmic reticulum membrane. The enzyme 1-acyl-sn-glycerol-3-phosphate acyltransferase converts LPA into phosphatidic acid (1,2-diacyl-sn-glycerol 3-phosphate) by esterifying an acyl-group to the sn-2 position of the glycerol backbone. Next, magnesium-dependent phosphatidate phosphatase catalyzes the conversion of phosphatidic acid into diacylglycerol. Last, the enzyme diacylglycerol O-acyltransferase synthesizes triacylglycerol from diacylglycerol and a fatty acyl-CoA.

Reactions:
1. NADH + Dihydroxyacetone phosphate + Hydrogen Ion => NAD + Glycerol 3-phosphate; catalyst: Glycerol-3-phosphate dehydrogenase [NAD(+)], cytoplasmic (Gpd1l)
2. Anteisopentacosanoyl-CoA + Glycerol 3-phosphate => Coenzyme A + LPA(a-25:0/0:0); catalyst: Glycerol-3-phosphate acyltransferase 2, mitochondrial (Gpat2)
3. Transport: LPA(a-25:0/0:0) [Mitochondrial Outer Membrane] => LPA(a-25:0/0:0) [Endoplasmic Reticulum Membrane]
4. LPA(a-25:0/0:0) + Isopentadecanoyl-CoA => Coenzyme A + PA(a-25:0/i-15:0); catalyst: 1-acylglycerol-3-phosphate O-acyltransferase 1
5. Water + PA(a-25:0/i-15:0) => DG(a-25:0/i-15:0/0:0) + Phosphate; catalyst: Lipin 2
6. DG(a-25:0/i-15:0/0:0) + Isodocosanoyl-CoA => Coenzyme A + TG(a-25:0/i-15:0/i-22:0); catalyst: Diacylglycerol O-acyltransferase (Dgat1)

Linked pathways:
Glycolysis via Dihydroxyacetone phosphate

Proteins:
Glycerol-3-phosphate dehydrogenase [NAD(+)] (Gpd1l, D3ZAP9); Glycerol-3-phosphate acyltransferase 2, mitochondrial (Gpat2, D3ZI76); 1-acylglycerol-3-phosphate O-acyltransferase 1; Lipin 2; Diacylglycerol O-acyltransferase 1 (Dgat1, Q9ERM3)

Metabolites:
Anteisopentacosanoyl-CoA; Coenzyme A; DG(a-25:0/i-15:0/0:0); Dihydroxyacetone phosphate; Glycerol 3-phosphate; Hydrogen Ion; Isodocosanoyl-CoA; Isopentadecanoyl-CoA; LPA(a-25:0/0:0); NAD; NADH; PA(a-25:0/i-15:0); Phosphate; TG(a-25:0/i-15:0/i-22:0); Water

Pathway: De Novo Triacylglycerol Biosynthesis TG(a-25:0/i-15:0/i-22:0) (SMP0107199, PW108240)